Glycine, serine and threonine metabolism in Fusicatenibacter saccharivorans (metagenomic species pangenome msp_0154)
Subsystem of Gut microbiome atlas model msp_0154, a genome-scale metabolic model of Fusicatenibacter saccharivorans (metagenomic species pangenome msp_0154). It holds 12 reactions.
The model file names no subsystems; reactions are grouped by the subsystem or pathway that their identifiers have in BiGG, VMH, KEGG or MetaCyc, so a group may be only a fragment of its pathway.

- L-Serine => NH3 + Pyruvate in the cytosol. L-serine ammonia-lyase (EC 4.2.1.13, 4.3.1.15, 4.3.1.17, 4.3.1.19), no gene assigned.
- ATP + L-Aspartate + H+ <=> ADP + 4-Phospho-L-aspartate in the cytosol. ATP:L-aspartate 4-phosphotransferase (EC 2.7.2.4), no gene assigned.
- NADP + Phosphate + L-Aspartate4-semialdehyde <=> NADPH + 4-Phospho-L-aspartate in the cytosol. L-Aspartate-4-semialdehyde:NADP+ oxidoreductase (phosphorylating) (EC 1.2.1.11), no gene assigned.
- H2O + Cystathionine <=> NH3 + L-Cysteine + 2-Oxobutyrate in the cytosol. L-Cystathionine Lysteine-lyase (deaminating) (EC 4.4.1.1), no gene assigned.
- H2O + O-Phospho-L-homoserine => Phosphate + H+ + L-Threonine in the cytosol. O-Phospho-L-homoserine phospho-lyase (adding water) (EC 4.2.3.1, 4.2.99.2), no gene assigned.
- L-Threonine => NH3 + 2-Oxobutyrate in the cytosol. L-threonine ammonia-lyase (EC 4.3.1.19), no gene assigned.
- L-Serine + Indoleglycerol phosphate => H2O + L-Tryptophan + Glyceraldehyde3-phosphate in the cytosol. L-Serine hydro-lyase (adding indoleglycerol-phosphate) (EC 4.2.1.20), no gene assigned.
- 2-Oxoglutarate + phosphoserine <=> L-Glutamate + 3-Phosphonooxypyruvate in the cytosol. 3-Phosphoserine:2-oxoglutarate aminotransferase (EC 2.6.1.52), no gene assigned.
- L-Allothreonine => Glycine + Acetaldehyde in the cytosol. L-Allothreonine acetaldehyde-lyase (EC 4.1.2.5), no gene assigned.
- Glycine + Acetaldehyde => L-Threonine in the cytosol. L-Threonine acetaldehyde-lyase (EC 4.1.2.5), no gene assigned.
- L-Serine + CDP-diacylglycerol => CMP + H+ + ps_BS in the cytosol. CDPdiacylglycerol:L-serine 3-O-phosphatidyltransferase (EC 2.7.8.8), no gene assigned.
- NAD + Dihydrolipolprotein <=> NADH + H+ + Lipoylprotein in the cytosol. dihydrolipoylprotein:NAD+ oxidoreductase (EC 1.8.1.4), no gene assigned.